Valine, leucine and isoleucine biosynthesis in an organism or community that the file does not name
Subsystem of Aliivibrio_sp_A13_bc59_testmultiplegenomes (TheMEMOLab/SalmonMicrobialGenomeAtlas_SMGA), a genome-scale metabolic model of an organism or community that the file does not name. It holds 11 reactions and 11 genes.
The model file names no subsystems; reactions are grouped by the subsystem or pathway that their identifiers have in BiGG, VMH, KEGG or MetaCyc, so a group may be only a fragment of its pathway.

reaction | equation | compartment | EC | gene rule | PMID
2R 3S 3 methylmalate NAD plus oxidoreductase | CO2 + Nicotinamide adenine dinucleotide - reduced + 2-Oxobutanoate <=> Nicotinamide adenine dinucleotide + D-erythro-3-Methylmalate | cytosol | 1.1.1.85 | Aliivibrio_sp._A13_bc59__testmultiplegenomes.RAST.CDS.2600 | -
L Valine pyruvate aminotransferase | Pyruvate + L-Valine <=> L-Alanine + 3-Methyl-2-oxobutanoate | cytosol | 2.6.1.66 | Aliivibrio_sp._A13_bc59__testmultiplegenomes.RAST.CDS.2335 | -
acetyl CoA 3 methyl 2 oxobutanoate C acetyltransferase thioester hydrolysing carboxymethyl forming | H2O + Acetyl-CoA + 3-Methyl-2-oxobutanoate => H+ + Coenzyme A + 3-Carboxy-3-hydroxy-4-methylpentanoate | cytosol | 2.3.3.13, 4.1.3.12 | Aliivibrio_sp._A13_bc59__testmultiplegenomes.RAST.CDS.2601 | -
2 Isopropylmalate hydro lyase | 3-Carboxy-3-hydroxy-4-methylpentanoate <=> H2O + 2-Isopropylmaleate | cytosol | 4.2.1.33 | Aliivibrio_sp._A13_bc59__testmultiplegenomes.RAST.CDS.2598 or (Aliivibrio_sp._A13_bc59__testmultiplegenomes.RAST.CDS.2598 and Aliivibrio_sp._A13_bc59__testmultiplegenomes.RAST.CDS.2599) or Aliivibrio_sp._A13_bc59__testmultiplegenomes.RAST.CDS.2599 | -
3 Isopropylmalate hydro lyase | 3-Carboxy-2-hydroxy-4-methylpentanoate <=> H2O + 2-Isopropylmaleate | cytosol | 4.2.1.33 | Aliivibrio_sp._A13_bc59__testmultiplegenomes.RAST.CDS.2598 or (Aliivibrio_sp._A13_bc59__testmultiplegenomes.RAST.CDS.2599 and Aliivibrio_sp._A13_bc59__testmultiplegenomes.RAST.CDS.2598) or Aliivibrio_sp._A13_bc59__testmultiplegenomes.RAST.CDS.2599 | -
3 Isopropylmalate NAD plus oxidoreductase | Nicotinamide adenine dinucleotide + 3-Carboxy-2-hydroxy-4-methylpentanoate <=> H+ + Nicotinamide adenine dinucleotide - reduced + 3-Carboxy-4-methyl-2-oxopentanoate | cytosol | 1.1.1.85 | Aliivibrio_sp._A13_bc59__testmultiplegenomes.RAST.CDS.2600 | -
R01652 | H+ + 3-Carboxy-4-methyl-2-oxopentanoate => CO2 + 4-Methyl-2-oxopentanoate | cytosol | - | unknown gene | -
2 3 Dihydroxy 3 methylbutanoate NADP plus oxidoreductase isomerizing | Nicotinamide adenine dinucleotide phosphate + (R)-2,3-Dihydroxy-3-methylbutanoate <=> H+ + Nicotinamide adenine dinucleotide phosphate - reduced + 2-Oxo-3-hydroxyisovalerate | cytosol | 1.1.1.86 | Aliivibrio_sp._A13_bc59__testmultiplegenomes.RAST.CDS.2275 | -
2 3 Dihydroxy 3 methylpentanoate NADP plus oxidoreductase isomerizing | Nicotinamide adenine dinucleotide phosphate + (R)-2,3-Dihydroxy-3-methylpentanoate <=> H+ + Nicotinamide adenine dinucleotide phosphate - reduced + (R)-3-Hydroxy-3-methyl-2-oxopentanoate | cytosol | 1.1.1.86 | Aliivibrio_sp._A13_bc59__testmultiplegenomes.RAST.CDS.2275 | -
2 3 Dihydroxy 3 methylpentanoate hydro lyase | (R)-2,3-Dihydroxy-3-methylpentanoate => H2O + (S)-3-Methyl-2-oxopentanoate | cytosol | 4.2.1.9 | Aliivibrio_sp._A13_bc59__testmultiplegenomes.RAST.CDS.2304 | -
pyruvate 2 oxobutanoate acetaldehydetransferase decarboxylating | H+ + Pyruvate + 2-Oxobutanoate => CO2 + (S)-2-Aceto-2-hydroxybutanoate | cytosol | 2.2.1.6 | (Aliivibrio_sp._A13_bc59__testmultiplegenomes.RAST.CDS.2302 or Aliivibrio_sp._A13_bc59__testmultiplegenomes.RAST.CDS.2003) or (Aliivibrio_sp._A13_bc59__testmultiplegenomes.RAST.CDS.2303 or Aliivibrio_sp._A13_bc59__testmultiplegenomes.RAST.CDS.2002) | -

Genes: Aliivibrio_sp._A13_bc59__testmultiplegenomes.RAST.CDS.2600, Aliivibrio_sp._A13_bc59__testmultiplegenomes.RAST.CDS.2601, Aliivibrio_sp._A13_bc59__testmultiplegenomes.RAST.CDS.2335, Aliivibrio_sp._A13_bc59__testmultiplegenomes.RAST.CDS.2598, Aliivibrio_sp._A13_bc59__testmultiplegenomes.RAST.CDS.2599, Aliivibrio_sp._A13_bc59__testmultiplegenomes.RAST.CDS.2275, Aliivibrio_sp._A13_bc59__testmultiplegenomes.RAST.CDS.2304, Aliivibrio_sp._A13_bc59__testmultiplegenomes.RAST.CDS.2302, Aliivibrio_sp._A13_bc59__testmultiplegenomes.RAST.CDS.2003, Aliivibrio_sp._A13_bc59__testmultiplegenomes.RAST.CDS.2303, Aliivibrio_sp._A13_bc59__testmultiplegenomes.RAST.CDS.2002